Histidine metabolism in an organism or community that the file does not name
Subsystem of SRR9274874.asm1 (Gibbons-Lab/2021_microbiome_course_data), a genome-scale metabolic model of an organism or community that the file does not name. It holds 18 reactions and 18 genes.
The model file names no subsystems; reactions are grouped by the subsystem or pathway that their identifiers have in BiGG, VMH, KEGG or MetaCyc, so a group may be only a fragment of its pathway.

reaction | equation | compartment | EC | gene rule | PMID
N Formyl L glutamate amidohydrolase | N-Formyl-L-glutamate + H2O => Formate + L-Glutamate + H+ | cytosol | - | - | -
Histidinol-phosphate transaminase | L-Glutamate + 3-(Imidazol-4-yl)-2-oxopropyl phosphate => 2-Oxoglutarate + L-Histidinol phosphate | cytosol | 2.6.1.9 | k141_28_28 or k141_317_2 or k141_453_38 or (k141_239_23 and k141_581_24) or (k141_453_38 and k141_581_24) | -
Histidinol-phosphatase | H2O + L-Histidinol phosphate => L-Histidinol + Phosphate | cytosol | 3.1.3.15 | k141_176_15 or k141_28_29 | -
Histidinol dehydrogenase, cytosol | H2O + L-Histidinol + 2 NAD+ => 3 H+ + L-Histidine + 2 NADH | cytosol | 1.1.1.23 | k141_28_27 | -
Histidase r | L-Histidine => Ammonium + Urocanate | cytosol | 4.3.1.3 | k141_134_14 | -
Urocanase | H2O + Urocanate => 4-Imidazolone-5-propanoate | cytosol | 4.2.1.49 | k141_134_18 | -
Imidazolonepropionase | 4-Imidazolone-5-propanoate + H2O => N-Formimidoyl-L-glutamate | cytosol | 3.5.2.7 | k141_134_16 | -
Formimidoyltransferase cyclodeaminase | N-Formimidoyl-L-glutamate + 5,6,7,8-Tetrahydrofolate => 5-Formiminotetrahydrofolate + L-Glutamate | cytosol | 2.1.2.5, 4.3.1.4 | k141_134_17 | -
Histidinol dehydrogenase | H2O + L-Histidinol + 2 NAD+ => 3 H+ + L-Histidine + 2 NADH | cytosol | 1.1.1.23 | k141_28_27 | -
Histidinol dehydrogenase step (Histidinal forming) | L-Histidinol + NAD+ <=> H+ + L-histidinal + NADH | cytosol | - | k141_28_27 | -
Histidinol dehydrogenase (histidine forming) | H2O + L-histidinal + NAD+ => 2 H+ + L-Histidine + NADH | cytosol | - | k141_28_27 | -
Phosphoribosylpyrophosphate synthetase | ATP + Alpha-D-Ribose 5-phosphate <=> AMP + H+ + 5-Phospho-alpha-D-ribose 1-diphosphate | cytosol | 2.7.6.1 | k141_565_13 | -
ATP phosphoribosyltransferase | ATP + 5-Phospho-alpha-D-ribose 1-diphosphate => Diphosphate + 1-(5-Phosphoribosyl)-ATP | cytosol | 2.4.2.17 | k141_28_26 | -
Phosphoribosyl-ATP pyrophosphatase | H2O + 1-(5-Phosphoribosyl)-ATP => H+ + Diphosphate + 1-(5-Phosphoribosyl)-AMP | cytosol | 3.6.1.31 | k141_28_27 or k141_576_1 or k141_581_21 | -
Phosphoribosyl-AMP cyclohydrolase | H2O + 1-(5-Phosphoribosyl)-AMP => 1-(5-Phosphoribosyl)-5-[(5-phosphoribosylamino)methylideneamino]imidazole-4-carboxamide | cytosol | 3.5.4.19 | k141_28_27 or k141_581_21 | -
1-(5-phosphoribosyl)-5-[(5-phosphoribosylamino)methylideneamino)imidazole-4-carboxamide isomerase | 1-(5-Phosphoribosyl)-5-[(5-phosphoribosylamino)methylideneamino]imidazole-4-carboxamide <=> 5-[(5-phospho-1-deoxyribulos-1-ylamino)methylideneamino]-1-(5-phosphoribosyl)imidazole-4-carboxamide | cytosol | 5.3.1.16 | k141_581_23 | -
Imidazole-glycerol-3-phosphate synthase | L-Glutamine + 5-[(5-phospho-1-deoxyribulos-1-ylamino)methylideneamino]-1-(5-phosphoribosyl)imidazole-4-carboxamide => 5-Amino-1-(5-Phospho-D-ribosyl)imidazole-4-carboxamide + D-erythro-1-(Imidazol-4-yl)glycerol 3-phosphate + L-Glutamate + H+ | cytosol | 2.4.2.-, 4.1.3.- | k141_581_22 or k141_581_24 or (k141_581_22 and k141_581_24) | -
Imidazoleglycerol-phosphate dehydratase | D-erythro-1-(Imidazol-4-yl)glycerol 3-phosphate => H2O + 3-(Imidazol-4-yl)-2-oxopropyl phosphate | cytosol | 4.2.1.19 | k141_28_29 | -

Genes: k141_28_26, k141_134_17, k141_28_27, k141_134_14, k141_176_15, k141_28_29, k141_28_28, k141_317_2, k141_453_38, k141_239_23, k141_581_24, k141_581_22, k141_134_16, k141_581_21, k141_576_1, k141_581_23, k141_565_13, k141_134_18